# Biosynthesis of amino acids - Corynebacterium pseudotuberculosis 31
KEGG pathway cop01230
Organism: Corynebacterium pseudotuberculosis 31 (Prokaryotes > Bacteria > Actinomycetota > Corynebacterium)
The steps and any description are KEGG's general ones. This genome's genes are matched to them by orthology.
Class: Pathway map

This map presents a modular architecture of the biosynthesis pathways of twenty amino acids, which may be viewed as consisting of the core part and its extensions. The core part is the KEGG module for conversion of three-carbon compounds from glyceraldehyde-3P to pyruvate, together with the pathways around serine and glycine. This KEGG module is the most conserved one in the KEGG MODULE database and is found in almost all the completely sequenced genomes. The extensions are the pathways containing the reaction modules RM001, RM033, RM032, and RM002 for biosynthesis of branched-chain amino acids (left) and basic amino acids (bottom), and the pathways for biosynthesis of histidine and aromatic amino acids (top right). It is interesting to note that the so-called essential amino acids that cannot be synthesized in human and other organisms generally appear in these extensions. Furthermore, the bottom extension of basic amino acids appears to be most divergent containing multiple pathways for lysine biosynthesis and multiple gene sets for arginine biosynthesis.

## Valine/isoleucine biosynthesis, pyruvate => valine / 2-oxobutanoate => isoleucine (module M00019, complete in this genome)
1) Pyruvate => (S)-2-Acetolactate. (S)-2-Acetolactate + CO2 <=> 2 Pyruvate (R00226, EC 2.2.1.6). Catalysed by acetolactate synthase I/II/III large subunit: CP31_04840; acetolactate synthase I/III small subunit: ilvN (CP31_04845).
2) (S)-2-Acetolactate <=> 3-Hydroxy-3-methyl-2-oxobutanoic acid (R05071, EC 1.1.1.86). Catalysed by ketol-acid reductoisomerase: ilvC (CP31_04850).
3) 3-Hydroxy-3-methyl-2-oxobutanoic acid => (R)-2,3-Dihydroxy-3-methylbutanoate. (R)-2,3-Dihydroxy-3-methylbutanoate + NADP+ <=> 3-Hydroxy-3-methyl-2-oxobutanoic acid + NADPH + H+ (R04440, EC 1.1.1.86). Catalysed by ketol-acid reductoisomerase: ilvC.
  Alternative to steps 2-3: (S)-2-Acetolactate => (R)-2,3-Dihydroxy-3-methylbutanoate. (R)-2,3-Dihydroxy-3-methylbutanoate + NADP+ <=> (S)-2-Acetolactate + NADPH + H+ (R04439, EC 1.1.1.86). Catalysed by ketol-acid reductoisomerase: ilvC.
4) (R)-2,3-Dihydroxy-3-methylbutanoate => 3-Methyl-2-oxobutanoic acid. (R)-2,3-Dihydroxy-3-methylbutanoate <=> 3-Methyl-2-oxobutanoic acid + H2O (R04441, EC 4.2.1.9). Catalysed by dihydroxy-acid dehydratase: ilvD (CP31_04825).
5) 3-Methyl-2-oxobutanoic acid <=> L-Valine. L-Valine + 2-Oxoglutarate <=> 3-Methyl-2-oxobutanoic acid + L-Glutamate (R01214, EC 2.6.1.42). Catalysed by branched-chain amino acid aminotransferase: CP31_07615.
6) New starting compound: 2-Oxobutanoate => (S)-2-Aceto-2-hydroxybutanoate. Pyruvate + 2-Oxobutanoate <=> (S)-2-Aceto-2-hydroxybutanoate + CO2 (R08648, EC 2.2.1.6). Catalysed by acetolactate synthase I/II/III large subunit: CP31_04840; acetolactate synthase I/III small subunit: ilvN.
7) (S)-2-Aceto-2-hydroxybutanoate <=> (R)-3-Hydroxy-3-methyl-2-oxopentanoate (R05069, EC 1.1.1.86). Catalysed by ketol-acid reductoisomerase: ilvC.
8) (R)-3-Hydroxy-3-methyl-2-oxopentanoate => (R)-2,3-Dihydroxy-3-methylpentanoate. (R)-2,3-Dihydroxy-3-methylpentanoate + NADP+ <=> (R)-3-Hydroxy-3-methyl-2-oxopentanoate + NADPH + H+ (R05068, EC 1.1.1.86). Catalysed by ketol-acid reductoisomerase: ilvC.
9) (R)-2,3-Dihydroxy-3-methylpentanoate => (S)-3-Methyl-2-oxopentanoic acid. (R)-2,3-Dihydroxy-3-methylpentanoate <=> (S)-3-Methyl-2-oxopentanoic acid + H2O (R05070, EC 4.2.1.9). Catalysed by dihydroxy-acid dehydratase: ilvD.
10) (S)-3-Methyl-2-oxopentanoic acid <=> L-Isoleucine. L-Isoleucine + 2-Oxoglutarate <=> (S)-3-Methyl-2-oxopentanoic acid + L-Glutamate (R02199, EC 2.6.1.42). Catalysed by branched-chain amino acid aminotransferase: CP31_07615.

## Lysine biosynthesis, succinyl-DAP pathway, aspartate => lysine (module M00016, complete in this genome)
1) L-Aspartate => 4-Phospho-L-aspartate. ATP + L-Aspartate <=> ADP + 4-Phospho-L-aspartate (R00480, EC 2.7.2.4). Catalysed by aspartate kinase: CP31_01180.
2) 4-Phospho-L-aspartate => L-Aspartate 4-semialdehyde. L-Aspartate 4-semialdehyde + Orthophosphate + NADP+ <=> 4-Phospho-L-aspartate + NADPH + H+ (R02291, EC 1.2.1.11). Catalysed by aspartate-semialdehyde dehydrogenase: CP31_01190.
3) L-Aspartate 4-semialdehyde => (2S,4S)-4-Hydroxy-2,3,4,5-tetrahydrodipicolinate. L-Aspartate 4-semialdehyde + Pyruvate <=> (2S,4S)-4-Hydroxy-2,3,4,5-tetrahydrodipicolinate + H2O (R10147, EC 4.3.3.7). Catalysed by 4-hydroxy-tetrahydrodipicolinate synthase: dapA (CP31_06780), CP31_08550, CP31_10865.
4) (2S,4S)-4-Hydroxy-2,3,4,5-tetrahydrodipicolinate => 2,3,4,5-Tetrahydrodipicolinate. 2,3,4,5-Tetrahydrodipicolinate + NAD+ + H2O <=> (2S,4S)-4-Hydroxy-2,3,4,5-tetrahydrodipicolinate + NADH + H+ (R04198, EC 1.17.1.8). Catalysed by 4-hydroxy-tetrahydrodipicolinate reductase: CP31_06790. Alternatively: 2,3,4,5-Tetrahydrodipicolinate + NADP+ + H2O <=> (2S,4S)-4-Hydroxy-2,3,4,5-tetrahydrodipicolinate + NADPH + H+ (R04199, EC 1.17.1.8). Catalysed by 4-hydroxy-tetrahydrodipicolinate reductase: CP31_06790.
5) 2,3,4,5-Tetrahydrodipicolinate => N-Succinyl-2-L-amino-6-oxoheptanedioate. Succinyl-CoA + 2,3,4,5-Tetrahydrodipicolinate + H2O <=> CoA + N-Succinyl-2-L-amino-6-oxoheptanedioate (R04365, EC 2.3.1.117). Catalysed by 2,3,4,5-tetrahydropyridine-2,6-dicarboxylate N-succinyltransferase: dapD (CP31_04270), CP31_04280.
6) N-Succinyl-2-L-amino-6-oxoheptanedioate => N-Succinyl-LL-2,6-diaminoheptanedioate. N-Succinyl-LL-2,6-diaminoheptanedioate + 2-Oxoglutarate <=> N-Succinyl-2-L-amino-6-oxoheptanedioate + L-Glutamate (R04475, EC 2.6.1.17). Catalysed by acetylornithine/N-succinyldiaminopimelate aminotransferase: CP31_05185.
7) N-Succinyl-LL-2,6-diaminoheptanedioate => LL-2,6-Diaminoheptanedioate. N-Succinyl-LL-2,6-diaminoheptanedioate + H2O <=> Succinate + LL-2,6-Diaminoheptanedioate (R02734, EC 3.5.1.18). Catalysed by succinyl-diaminopimelate desuccinylase: CP31_04285.
8) LL-2,6-Diaminoheptanedioate <=> meso-2,6-Diaminoheptanedioate (R02735, EC 5.1.1.7). Catalysed by diaminopimelate epimerase: CP31_06670.
9) meso-2,6-Diaminoheptanedioate => L-Lysine. meso-2,6-Diaminoheptanedioate <=> L-Lysine + CO2 (R00451, EC 4.1.1.20). Catalysed by diaminopimelate decarboxylase: CP31_03475, lysA (CP31_04555).

## Histidine biosynthesis, PRPP => histidine (module M00026, complete in this genome)
1) 5-Phospho-alpha-D-ribose 1-diphosphate => 1-(5-Phospho-D-ribosyl)-ATP. 1-(5-Phospho-D-ribosyl)-ATP + Diphosphate <=> ATP + 5-Phospho-alpha-D-ribose 1-diphosphate (R01071, EC 2.4.2.17). Catalysed by ATP phosphoribosyltransferase: CP31_05650.
2) 1-(5-Phospho-D-ribosyl)-ATP => Phosphoribosyl-AMP. 1-(5-Phospho-D-ribosyl)-ATP + H2O <=> Phosphoribosyl-AMP + Diphosphate (R04035, EC 3.6.1.31). Catalysed by phosphoribosyl-ATP pyrophosphohydrolase: CP31_05655.
3) Phosphoribosyl-AMP => 5-(5-Phospho-D-ribosylaminoformimino)-1-(5-phosphoribosyl)-imidazole-4-carboxamide. Phosphoribosyl-AMP + H2O <=> 5-(5-Phospho-D-ribosylaminoformimino)-1-(5-phosphoribosyl)-imidazole-4-carboxamide (R04037, EC 3.5.4.19). Catalysed by phosphoribosyl-AMP cyclohydrolase: hisI (CP31_07220).
4) 5-(5-Phospho-D-ribosylaminoformimino)-1-(5-phosphoribosyl)-imidazole-4-carboxamide <=> N-(5'-Phospho-D-1'-ribulosylformimino)-5-amino-1-(5''-phospho-D-ribosyl)-4-imidazolecarboxamide (R04640, EC 5.3.1.16). Catalysed by phosphoribosyl isomerase A: priA (CP31_07235).
5) N-(5'-Phospho-D-1'-ribulosylformimino)-5-amino-1-(5''-phospho-D-ribosyl)-4-imidazolecarboxamide => D-erythro-1-(Imidazol-4-yl)glycerol 3-phosphate. N-(5'-Phospho-D-1'-ribulosylformimino)-5-amino-1-(5''-phospho-D-ribosyl)-4-imidazolecarboxamide + L-Glutamine <=> D-erythro-1-(Imidazol-4-yl)glycerol 3-phosphate + 1-(5'-Phosphoribosyl)-5-amino-4-imidazolecarboxamide + L-Glutamate (R04558, EC 4.3.2.10). Catalysed by imidazole glycerol-phosphate synthase subunit HisF: hisF (CP31_07225); imidazole glycerol-phosphate synthase subunit HisH: hisH (CP31_07240).
6) D-erythro-1-(Imidazol-4-yl)glycerol 3-phosphate => 3-(Imidazol-4-yl)-2-oxopropyl phosphate. D-erythro-1-(Imidazol-4-yl)glycerol 3-phosphate <=> 3-(Imidazol-4-yl)-2-oxopropyl phosphate + H2O (R03457, EC 4.2.1.19). Catalysed by imidazoleglycerol-phosphate dehydratase: hisB (CP31_07255).
7) 3-(Imidazol-4-yl)-2-oxopropyl phosphate => L-Histidinol phosphate. L-Histidinol phosphate + 2-Oxoglutarate <=> 3-(Imidazol-4-yl)-2-oxopropyl phosphate + L-Glutamate (R03243, EC 2.6.1.9). Catalysed by histidinol-phosphate aminotransferase: hisC (CP31_00700), CP31_07260, CP31_07840.
8) L-Histidinol phosphate => L-Histidinol. L-Histidinol phosphate + H2O <=> L-Histidinol + Orthophosphate (R03013, EC 3.1.3.15). Catalysed by histidinol-phosphatase: hisN (CP31_03225).
9) L-Histidinol => L-Histidinal. L-Histidinol + NAD+ <=> L-Histidinal + NADH + H+ (R03012, EC 1.1.1.23). Catalysed by histidinol dehydrogenase: hisD (CP31_07265).
10) L-Histidinal => L-Histidine. L-Histidinal + H2O + NAD+ <=> L-Histidine + NADH + H+ (R01163, EC 1.1.1.23). Catalysed by histidinol dehydrogenase: hisD.

## Shikimate pathway, phosphoenolpyruvate + erythrose-4P => chorismate (module M00022, complete in this genome)
1) Phosphoenolpyruvate + D-Erythrose 4-phosphate => 2-Dehydro-3-deoxy-D-arabino-heptonate 7-phosphate. Phosphoenolpyruvate + D-Erythrose 4-phosphate + H2O <=> 2-Dehydro-3-deoxy-D-arabino-heptonate 7-phosphate + Orthophosphate (R01826, EC 2.5.1.54). Catalysed by 3-deoxy-7-phosphoheptulonate synthase: CP31_07515.
2) 2-Dehydro-3-deoxy-D-arabino-heptonate 7-phosphate => 3-Dehydroquinate. 2-Dehydro-3-deoxy-D-arabino-heptonate 7-phosphate <=> 3-Dehydroquinate + Orthophosphate (R03083, EC 4.2.3.4). Catalysed by 3-dehydroquinate synthase: CP31_06135.
3) 3-Dehydroquinate => 3-Dehydroshikimate. 3-Dehydroquinate <=> 3-Dehydroshikimate + H2O (R03084, EC 4.2.1.10). Catalysed by 3-dehydroquinate dehydratase II: aroQ (CP31_06130).
4) 3-Dehydroshikimate => Shikimate. Reaction R02413. No gene is listed for this step.
5) Shikimate => Shikimate 3-phosphate. ATP + Shikimate <=> ADP + Shikimate 3-phosphate (R02412, EC 2.7.1.71). Catalysed by shikimate kinase: CP31_06140.
6) Shikimate 3-phosphate => 5-O-(1-Carboxyvinyl)-3-phosphoshikimate. Phosphoenolpyruvate + Shikimate 3-phosphate <=> Orthophosphate + 5-O-(1-Carboxyvinyl)-3-phosphoshikimate (R03460, EC 2.5.1.19). Catalysed by 3-phosphoshikimate 1-carboxyvinyltransferase: aroA (CP31_03015).
7) 5-O-(1-Carboxyvinyl)-3-phosphoshikimate => Chorismate. 5-O-(1-Carboxyvinyl)-3-phosphoshikimate <=> Chorismate + Orthophosphate (R01714, EC 4.2.3.5). Catalysed by chorismate synthase: aroC (CP31_06145).

## Tryptophan biosynthesis, chorismate => tryptophan (module M00023, complete in this genome)
1) Chorismate => Anthranilate. Chorismate + Ammonia <=> Anthranilate + Pyruvate + H2O (R00985, EC 4.1.3.27). Catalysed by anthranilate synthase component I: CP31_10940; anthranilate synthase component II: CP31_10945. Alternatively: Chorismate + L-Glutamine <=> Anthranilate + Pyruvate + L-Glutamate (R00986, EC 4.1.3.27). Catalysed by anthranilate synthase component I: CP31_10940; anthranilate synthase component II: CP31_10945.
2) Anthranilate => N-(5-Phospho-D-ribosyl)anthranilate. N-(5-Phospho-D-ribosyl)anthranilate + Diphosphate <=> Anthranilate + 5-Phospho-alpha-D-ribose 1-diphosphate (R01073, EC 2.4.2.18). Catalysed by anthranilate phosphoribosyltransferase: trpD (CP31_10950).
3) N-(5-Phospho-D-ribosyl)anthranilate <=> 1-(2-Carboxyphenylamino)-1-deoxy-D-ribulose 5-phosphate (R03509, EC 5.3.1.24). Catalysed by indole-3-glycerol phosphate synthase / phosphoribosylanthranilate isomerase: trpCF (CP31_10955); phosphoribosyl isomerase A: priA.
4) 1-(2-Carboxyphenylamino)-1-deoxy-D-ribulose 5-phosphate => Indoleglycerol phosphate. 1-(2-Carboxyphenylamino)-1-deoxy-D-ribulose 5-phosphate <=> Indoleglycerol phosphate + CO2 + H2O (R03508, EC 4.1.1.48). Catalysed by indole-3-glycerol phosphate synthase: trpC (CP31_07210); indole-3-glycerol phosphate synthase / phosphoribosylanthranilate isomerase: trpCF.
5) Indoleglycerol phosphate => L-Tryptophan. L-Serine + Indoleglycerol phosphate <=> L-Tryptophan + D-Glyceraldehyde 3-phosphate + H2O (R02722, EC 4.2.1.20). Catalysed by tryptophan synthase alpha chain: trpA (CP31_10965); tryptophan synthase beta chain: trpB (CP31_10960).

## Glycolysis, core module involving three-carbon compounds (module M00002, complete in this genome)
1) Glycerone phosphate <=> D-Glyceraldehyde 3-phosphate. D-Glyceraldehyde 3-phosphate <=> Glycerone phosphate (R01015, EC 5.3.1.1). Catalysed by triosephosphate isomerase (TIM): CP31_05955.
2) D-Glyceraldehyde 3-phosphate <=> 3-Phospho-D-glyceroyl phosphate. D-Glyceraldehyde 3-phosphate + Orthophosphate + NAD+ <=> 3-Phospho-D-glyceroyl phosphate + NADH + H+ (R01061, EC 1.2.1.12). Catalysed by glyceraldehyde 3-phosphate dehydrogenase (phosphorylating): CP31_03850, gap (CP31_05965).
3) 3-Phospho-D-glyceroyl phosphate <=> 3-Phospho-D-glycerate. ATP + 3-Phospho-D-glycerate <=> ADP + 3-Phospho-D-glyceroyl phosphate (R01512, EC 2.7.2.3). Catalysed by phosphoglycerate kinase: pgk (CP31_05960).
4) 3-Phospho-D-glycerate <=> 2-Phospho-D-glycerate. 2-Phospho-D-glycerate <=> 3-Phospho-D-glycerate (R01518, EC 5.4.2.11). Catalysed by 2,3-bisphosphoglycerate-dependent phosphoglycerate mutase: CP31_01600.
5) 2-Phospho-D-glycerate <=> Phosphoenolpyruvate. 2-Phospho-D-glycerate <=> Phosphoenolpyruvate + H2O (R00658, EC 4.2.1.11). Catalysed by enolase 1/2/3: CP31_03950.
6) Phosphoenolpyruvate => Pyruvate. ATP + Pyruvate <=> ADP + Phosphoenolpyruvate (R00200, EC 2.7.1.40). Catalysed by pyruvate kinase: pyk (CP31_07200).

## Threonine biosynthesis, aspartate => homoserine => threonine (module M00018, complete in this genome)
1) L-Aspartate => 4-Phospho-L-aspartate. Reaction R00480 (CP31_01180), as in step 1 of module M00016.
2) 4-Phospho-L-aspartate => L-Aspartate 4-semialdehyde. Reaction R02291 (CP31_01190), as in step 2 of module M00016.
3) L-Aspartate 4-semialdehyde => L-Homoserine. L-Homoserine + NAD+ <=> L-Aspartate 4-semialdehyde + NADH + H+ (R01773, EC 1.1.1.3). Catalysed by homoserine dehydrogenase: CP31_04560. Alternatively: L-Homoserine + NADP+ <=> L-Aspartate 4-semialdehyde + NADPH + H+ (R01775, EC 1.1.1.3). Catalysed by homoserine dehydrogenase: CP31_04560.
4) L-Homoserine => O-Phospho-L-homoserine. ATP + L-Homoserine <=> ADP + O-Phospho-L-homoserine (R01771, EC 2.7.1.39). Catalysed by homoserine kinase: CP31_04565.
5) O-Phospho-L-homoserine => L-Threonine. O-Phospho-L-homoserine + H2O <=> L-Threonine + Orthophosphate (R01466, EC 4.2.3.1). Catalysed by threonine synthase: CP31_07765.

## Ornithine biosynthesis, glutamate => ornithine (module M00028, complete in this genome)
1) L-Glutamate => N-Acetyl-L-glutamate. Acetyl-CoA + L-Glutamate <=> CoA + N-Acetyl-L-glutamate (R00259, EC 2.3.1.1). Catalysed by glutamate N-acetyltransferase / amino-acid N-acetyltransferase: argJ (CP31_05175); N-acetylglutamate synthase: CP31_09650.
2) N-Acetyl-L-glutamate => N-Acetyl-L-glutamate 5-phosphate. ATP + N-Acetyl-L-glutamate <=> ADP + N-Acetyl-L-glutamate 5-phosphate (R02649, EC 2.7.2.8). Catalysed by acetylglutamate kinase: argB (CP31_05180).
3) N-Acetyl-L-glutamate 5-phosphate => N-Acetyl-L-glutamate 5-semialdehyde. N-Acetyl-L-glutamate 5-semialdehyde + Orthophosphate + NADP+ <=> N-Acetyl-L-glutamate 5-phosphate + NADPH + H+ (R03443, EC 1.2.1.38). Catalysed by N-acetyl-gamma-glutamyl-phosphate reductase: CP31_05170.
4) N-Acetyl-L-glutamate 5-semialdehyde => N-Acetylornithine. N-Acetylornithine + 2-Oxoglutarate <=> N-Acetyl-L-glutamate 5-semialdehyde + L-Glutamate (R02283, EC 2.6.1.11). Catalysed by acetylornithine/N-succinyldiaminopimelate aminotransferase: CP31_05185.
5) N-Acetylornithine => L-Ornithine. N-Acetylornithine + L-Glutamate <=> L-Ornithine + N-Acetyl-L-glutamate (R02282, EC 2.3.1.35). Catalysed by glutamate N-acetyltransferase / amino-acid N-acetyltransferase: argJ.

## Pentose phosphate pathway, non-oxidative phase, fructose-6P => ribose-5P (module M00007, complete in this genome)
1) D-Fructose 6-phosphate + D-Glyceraldehyde 3-phosphate <=> D-Erythrose 4-phosphate + D-Xylulose 5-phosphate (R01067, EC 2.2.1.1). Catalysed by transketolase: CP31_05920.
2) D-Erythrose 4-phosphate + D-Fructose 6-phosphate <=> Sedoheptulose 7-phosphate + D-Glyceraldehyde 3-phosphate. Sedoheptulose 7-phosphate + D-Glyceraldehyde 3-phosphate <=> D-Erythrose 4-phosphate + D-Fructose 6-phosphate (R08575, EC 2.2.1.2). Catalysed by transaldolase: tal (CP31_05925).
3) Sedoheptulose 7-phosphate + D-Glyceraldehyde 3-phosphate <=> D-Ribose 5-phosphate + D-Xylulose 5-phosphate (R01641, EC 2.2.1.1). Catalysed by transketolase: CP31_05920.
4) D-Xylulose 5-phosphate <=> D-Ribulose 5-phosphate. D-Ribulose 5-phosphate <=> D-Xylulose 5-phosphate (R01529, EC 5.1.3.1). Catalysed by ribulose-phosphate 3-epimerase: rpe (CP31_06015).
5) D-Ribulose 5-phosphate <=> D-Ribose 5-phosphate. D-Ribose 5-phosphate <=> D-Ribulose 5-phosphate (R01056, EC 5.3.1.6). Catalysed by ribose 5-phosphate isomerase B: CP31_08405.

## Serine biosynthesis, glycerate-3P => serine (module M00020, complete in this genome)
1) 3-Phospho-D-glycerate <=> 3-Phosphonooxypyruvate. 3-Phospho-D-glycerate + NAD+ <=> 3-Phosphonooxypyruvate + NADH + H+ (R01513, EC 1.1.1.95). Catalysed by D-3-phosphoglycerate dehydrogenase / 2-oxoglutarate reductase: CP31_04870.
2) 3-Phosphonooxypyruvate <=> O-Phospho-L-serine. O-Phospho-L-serine + 2-Oxoglutarate <=> 3-Phosphonooxypyruvate + L-Glutamate (R04173, EC 2.6.1.52). Catalysed by phosphoserine aminotransferase: serC (CP31_03395).
3) O-Phospho-L-serine => L-Serine. O-Phospho-L-serine + H2O <=> L-Serine + Orthophosphate (R00582, EC 3.1.3.3). Catalysed by phosphoserine phosphatase: serB (CP31_08730).

## Citrate cycle, first carbon oxidation, oxaloacetate => 2-oxoglutarate (module M00010, complete in this genome)
1) Oxaloacetate + Acetyl-CoA => Citrate. Citrate + CoA <=> Acetyl-CoA + H2O + Oxaloacetate (R00351, EC 2.3.3.1). Catalysed by citrate synthase: CP31_03400.
2) Citrate => Isocitrate. Citrate <=> cis-Aconitate + H2O (R01325, EC 4.2.1.3). Catalysed by aconitate hydratase: acnA (CP31_05815). Then: Isocitrate <=> cis-Aconitate + H2O (R01900, EC 4.2.1.3). Catalysed by aconitate hydratase: acnA. Alternatively: Citrate <=> Isocitrate (R01324, EC 4.2.1.3). Catalysed by aconitate hydratase: acnA.
3) Isocitrate => 2-Oxoglutarate. Isocitrate + NADP+ <=> Oxalosuccinate + NADPH + H+ (R01899, EC 1.1.1.42). Catalysed by isocitrate dehydrogenase: CP31_02680. Then: Oxalosuccinate <=> 2-Oxoglutarate + CO2 (R00268, EC 1.1.1.42). Catalysed by isocitrate dehydrogenase: CP31_02680. Alternatively: Isocitrate + NADP+ <=> 2-Oxoglutarate + CO2 + NADPH + H+ (R00267, EC 1.1.1.42). Catalysed by isocitrate dehydrogenase: CP31_02680.

## Proline biosynthesis, glutamate => proline (module M00015, complete in this genome)
1) L-Glutamate => L-Glutamyl 5-phosphate. ATP + L-Glutamate <=> ADP + L-Glutamyl 5-phosphate (R00239, EC 2.7.2.11). Catalysed by glutamate 5-kinase: CP31_08290.
2) L-Glutamyl 5-phosphate => L-Glutamate 5-semialdehyde. L-Glutamate 5-semialdehyde + Orthophosphate + NADP+ <=> L-Glutamyl 5-phosphate + NADPH + H+ (R03313, EC 1.2.1.41). Catalysed by glutamate-5-semialdehyde dehydrogenase: CP31_08270.
3) L-Glutamate 5-semialdehyde => (S)-1-Pyrroline-5-carboxylate. L-Glutamate 5-semialdehyde <=> (S)-1-Pyrroline-5-carboxylate + H2O (R03314). Non-enzymatic.
4) (S)-1-Pyrroline-5-carboxylate => L-Proline. L-Proline + NADP+ <=> (S)-1-Pyrroline-5-carboxylate + NADPH + H+ (R01251, EC 1.5.1.2). Catalysed by pyrroline-5-carboxylate reductase: proC (CP31_01630).

## Arginine biosynthesis, ornithine => arginine (module M00844, complete in this genome)
1) Carbamoyl phosphate + L-Ornithine => L-Citrulline. Carbamoyl phosphate + L-Ornithine <=> Orthophosphate + L-Citrulline (R01398, EC 2.1.3.3). Catalysed by ornithine carbamoyltransferase: argF (CP31_05190).
2) L-Citrulline + L-Aspartate => N-(L-Arginino)succinate. ATP + L-Citrulline + L-Aspartate <=> AMP + Diphosphate + N-(L-Arginino)succinate (R01954, EC 6.3.4.5). Catalysed by argininosuccinate synthase: CP31_05200.
3) N-(L-Arginino)succinate => L-Arginine + Fumarate. N-(L-Arginino)succinate <=> Fumarate + L-Arginine (R01086, EC 4.3.2.1). Catalysed by argininosuccinate lyase: argH (CP31_05205).

## Cysteine biosynthesis, serine => cysteine (module M00021, complete in this genome)
1) L-Serine => O-Acetyl-L-serine. L-Serine + Acetyl-CoA <=> O-Acetyl-L-serine + CoA (R00586, EC 2.3.1.30). Catalysed by serine O-acetyltransferase: cysE (CP31_09005).
2) O-Acetyl-L-serine + Hydrogen sulfide => L-Cysteine. O-Acetyl-L-serine + Hydrogen sulfide <=> L-Cysteine + Acetate (R00897, EC 2.5.1.47). Catalysed by cysteine synthase: cysK (CP31_09000).

## Methionine biosynthesis, aspartate => homoserine => methionine (module M00017, partly present)
1) L-Aspartate => 4-Phospho-L-aspartate. Reaction R00480 (CP31_01180), as in step 1 of module M00016.
2) 4-Phospho-L-aspartate => L-Aspartate 4-semialdehyde. Reaction R02291 (CP31_01190), as in step 2 of module M00016.
3) L-Aspartate 4-semialdehyde => L-Homoserine. Reaction R01773 (CP31_04560), as in step 3 of module M00018. Alternatively: Reaction R01775 (CP31_04560), as in step 3 of module M00018.
4) L-Homoserine => O-Succinyl-L-homoserine. Succinyl-CoA + L-Homoserine <=> CoA + O-Succinyl-L-homoserine (R01777, EC 2.3.1.46). Catalysed by homoserine O-acetyltransferase/O-succinyltransferase: CP31_02640.
5) O-Succinyl-L-homoserine => L-Cystathionine. Reaction R03260. No gene is listed for this step.
6) From the product of step 3: L-Homoserine => O-Phospho-L-homoserine. Reaction R01771 (CP31_04565), as in step 4 of module M00018.
7) O-Phospho-L-homoserine => L-Cystathionine. Reaction R13363. No gene is listed for this step.
8) L-Cystathionine => L-Homocysteine. Reaction R01286. No gene is listed for this step.
9) L-Homocysteine => L-Methionine. 5-Methyltetrahydrofolate + L-Homocysteine <=> Tetrahydrofolate + L-Methionine (R00946, EC 2.1.1.13). Catalysed by 5-methyltetrahydrofolate--homocysteine methyltransferase: metH (CP31_05665).

## Phenylalanine biosynthesis, chorismate => phenylpyruvate => phenylalanine (module M00024, partly present)
1) Chorismate <=> Prephenate (R01715, EC 5.4.99.5). Catalysed by chorismate mutase: CP31_03580.
2) Prephenate => Phenylpyruvate. Prephenate <=> Phenylpyruvate + H2O + CO2 (R01373, EC 4.2.1.51). Catalysed by prephenate dehydratase: pheA (CP31_10435).
3) Phenylpyruvate => L-Phenylalanine. L-Phenylalanine + 2-Oxoglutarate <=> Phenylpyruvate + L-Glutamate (R00694, EC 2.6.1.9). Catalysed by histidinol-phosphate aminotransferase: hisC, CP31_07260, CP31_07840.

## Tyrosine biosynthesis, chorismate => HPP => tyrosine (module M00025, partly present)
1) Chorismate => Prephenate. Reaction R01715 (CP31_03580), as in step 1 of module M00024.
2) Prephenate => 3-(4-Hydroxyphenyl)pyruvate. Prephenate + NAD+ <=> 3-(4-Hydroxyphenyl)pyruvate + CO2 + NADH + H+ (R01728, EC 1.3.1.12). Catalysed by prephenate dehydrogenase: CP31_00990.
3) 3-(4-Hydroxyphenyl)pyruvate => L-Tyrosine. L-Tyrosine + 2-Oxoglutarate <=> 3-(4-Hydroxyphenyl)pyruvate + L-Glutamate (R00734, EC 2.6.1.9). Catalysed by histidinol-phosphate aminotransferase: hisC, CP31_07260, CP31_07840.

## Isoleucine biosynthesis, pyruvate => 2-oxobutanoate (module M00535, partly present)
1) Pyruvate => (R)-2-Methylmalate. Reaction R07399. No gene is listed for this step.
2) (R)-2-Methylmalate => 2-Methylmaleate. (R)-2-Methylmalate <=> 2-Methylmaleate + H2O (R03896, EC 4.2.1.35). Catalysed by 3-isopropylmalate/(R)-2-methylmalate dehydratase large subunit: leuC (CP31_04950); 3-isopropylmalate/(R)-2-methylmalate dehydratase small subunit: leuD (CP31_04955).
3) 2-Methylmaleate => D-erythro-3-Methylmalate. 2-Methylmaleate + H2O <=> D-erythro-3-Methylmalate (R03898, EC 4.2.1.35). Catalysed by 3-isopropylmalate/(R)-2-methylmalate dehydratase large subunit: leuC; 3-isopropylmalate/(R)-2-methylmalate dehydratase small subunit: leuD.
4) D-erythro-3-Methylmalate => 2-Oxobutanoate. 2-Oxobutanoate + CO2 + NADH + H+ <=> D-erythro-3-Methylmalate + NAD+ (R00994, EC 1.1.1.85). Catalysed by 3-isopropylmalate dehydrogenase: CP31_04875.

## Formaldehyde assimilation, ribulose monophosphate pathway (module M00345, partly present)
1) D-Ribulose 5-phosphate + Formaldehyde <=> D-arabino-Hex-3-ulose 6-phosphate. Reaction R05338. No gene is listed for this step.
2) D-arabino-Hex-3-ulose 6-phosphate <=> D-Fructose 6-phosphate. Reaction R05339. No gene is listed for this step.
3) D-Fructose 6-phosphate <=> D-Fructose 1,6-bisphosphate. ATP + D-Fructose 6-phosphate <=> ADP + D-Fructose 1,6-bisphosphate (R00756, EC 2.7.1.11). Catalysed by ATP-dependent phosphofructokinase / diphosphate-dependent phosphofructokinase: CP31_04790.
4) D-Fructose 1,6-bisphosphate <=> D-Glyceraldehyde 3-phosphate. D-Fructose 1,6-bisphosphate <=> Glycerone phosphate + D-Glyceraldehyde 3-phosphate (R01068, EC 4.1.2.13). Catalysed by fructose-bisphosphate aldolase, class II: fbaA (CP31_09835).

## Further reactions
  L-Threonine => 2-Oxobutanoate. L-Threonine <=> 2-Oxobutanoate + Ammonia (R00996, EC 4.3.1.19). Catalysed by threonine dehydratase: ilvA (CP31_07325).
  L-Methionine => S-Adenosyl-L-methionine. Orthophosphate + Diphosphate + S-Adenosyl-L-methionine <=> ATP + L-Methionine + H2O (R00177, EC 2.5.1.6). Catalysed by S-adenosylmethionine synthetase: CP31_06040.
  L-Arogenate => L-Phenylalanine. L-Arogenate <=> L-Phenylalanine + H2O + CO2 (R00691, EC 4.2.1.51). Catalysed by prephenate dehydratase: pheA.
  L-Serine + L-Homocysteine => L-Cystathionine. L-Serine + L-Homocysteine <=> L-Cystathionine + H2O (R01290, EC 4.2.1.22). Catalysed by cystathionine beta-synthase: CP31_03470.
  D-Ribose 5-phosphate => 5-Phospho-alpha-D-ribose 1-diphosphate. ATP + D-Ribose 5-phosphate <=> AMP + 5-Phospho-alpha-D-ribose 1-diphosphate (R01049, EC 2.7.6.1). Catalysed by ribose-phosphate pyrophosphokinase: CP31_03905.
  Pyruvate => Oxaloacetate. ATP + Pyruvate + HCO3- <=> ADP + Orthophosphate + Oxaloacetate (R00344, EC 6.4.1.1). Catalysed by pyruvate carboxylase: CP31_02765.
  3-Methyl-2-oxobutanoic acid => alpha-Isopropylmalate. alpha-Isopropylmalate + CoA <=> Acetyl-CoA + 3-Methyl-2-oxobutanoic acid + H2O (R01213, EC 2.3.3.13). Catalysed by 2-isopropylmalate synthase: leuA (CP31_01130).
  alpha-Isopropylmalate => (2R,3S)-3-Isopropylmalate. (2R,3S)-3-Isopropylmalate <=> alpha-Isopropylmalate (R10170, EC 4.2.1.33). Catalysed by 3-isopropylmalate/(R)-2-methylmalate dehydratase large subunit: leuC; 3-isopropylmalate/(R)-2-methylmalate dehydratase small subunit: leuD.
  (2R,3S)-3-Isopropylmalate => 4-Methyl-2-oxopentanoate. (2R,3S)-3-Isopropylmalate + NAD+ <=> 4-Methyl-2-oxopentanoate + CO2 + NADH + H+ (R10052, EC 1.1.1.85). Catalysed by 3-isopropylmalate dehydrogenase: CP31_04875.
  L-Aspartate => L-Asparagine. ATP + L-Aspartate + L-Glutamine + H2O <=> AMP + Diphosphate + L-Asparagine + L-Glutamate (R00578, EC 6.3.5.4). Catalysed by asparagine synthase (glutamine-hydrolysing): asnB (CP31_07585).
  L-Glutamate => L-Glutamine. ATP + L-Glutamate + Ammonia <=> ADP + Orthophosphate + L-Glutamine (R00253, EC 6.3.1.2). Catalysed by glutamine synthetase: glnA (CP31_07675), CP31_07790.
  Glycine <=> L-Serine. 5,10-Methylenetetrahydrofolate + Glycine + H2O <=> Tetrahydrofolate + L-Serine (R00945, EC 2.1.2.1). Catalysed by glycine hydroxymethyltransferase: CP31_04025.
  L-Serine => Pyruvate. L-Serine <=> Pyruvate + Ammonia (R00220, EC 4.3.1.17, 4.3.1.19). Catalysed by L-serine dehydratase: CP31_02140, CP31_06220; threonine dehydratase: ilvA.
  2-Oxoglutarate <=> L-Glutamate. L-Alanine + 2-Oxoglutarate <=> Pyruvate + L-Glutamate (R00258, EC 2.6.1.2). Catalysed by alanine-synthesizing transaminase: CP31_10155.
  (S)-1-Pyrroline-5-carboxylate => L-Proline. L-Proline + NAD+ <=> (S)-1-Pyrroline-5-carboxylate + NADH + H+ (R01248, EC 1.5.1.2). Catalysed by pyrroline-5-carboxylate reductase: proC.
  O-Phospho-L-serine => L-Cysteine. O-Phospho-L-serine + Hydrogen sulfide <=> L-Cysteine + Orthophosphate (R07274, EC 2.5.1.47). Catalysed by cysteine synthase: cysK.
  L-Histidinol => L-Histidine. L-Histidinol + 2 NAD+ + H2O <=> L-Histidine + 2 NADH + 2 H+ (R01158, EC 1.1.1.23). Catalysed by histidinol dehydrogenase: hisD.
  L-Leucine <=> 4-Methyl-2-oxopentanoate. L-Leucine + 2-Oxoglutarate <=> 4-Methyl-2-oxopentanoate + L-Glutamate (R01090, EC 2.6.1.42). Catalysed by branched-chain amino acid aminotransferase: CP31_07615.

## Modules complete in this genome
  Valine/isoleucine biosynthesis, pyruvate => valine / 2-oxobutanoate => isoleucine (M00019)
  Serine biosynthesis, glycerate-3P => serine (M00020)
  Cysteine biosynthesis, serine => cysteine (M00021)
  Shikimate pathway, phosphoenolpyruvate + erythrose-4P => chorismate (M00022)
  Tryptophan biosynthesis, chorismate => tryptophan (M00023)
  Histidine biosynthesis, PRPP => histidine (M00026)
  Ornithine biosynthesis, glutamate => ornithine (M00028)
  Citrate cycle, first carbon oxidation, oxaloacetate => 2-oxoglutarate (M00010)
  Glycolysis, core module involving three-carbon compounds (M00002)
  PRPP biosynthesis, ribose-5P => PRPP (M00005)
  Pentose phosphate pathway, non-oxidative phase, fructose-6P => ribose-5P (M00007)
  Proline biosynthesis, glutamate => proline (M00015)
  Lysine biosynthesis, succinyl-DAP pathway, aspartate => lysine (M00016)
  Threonine biosynthesis, aspartate => homoserine => threonine (M00018)
  Isoleucine biosynthesis, threonine => 2-oxobutanoate => isoleucine (M00570)
  Leucine biosynthesis, 2-oxoisovalerate => 2-oxoisocaproate (M00432)
  Arginine biosynthesis, ornithine => arginine (M00844)
